C_acetobutylicum (DriesClose/Validation-PaRMMoSaHN): Calvin-Benson-Bassham cycle
Organism: an organism or community that the file does not name
26 reactions and 11 genes.

1. 3-phospho-D-glycerate carboxy-lyase (dimerizing; D-ribulose-1,5-bisphosphate-forming), EC 4.1.1.39
   H2O + CO2 + D-Ribulose 1,5-bisphosphate → 2 H+ + 2 3-Phosphoglycerate  (cytosol)

2. ATP:3-phospho-D-glycerate 1-phosphotransferase, EC 2.7.2.3
   3-Phosphoglycerate + ATP ⇌ ADP + 1,3-Bisphospho-D-glycerate  (cytosol)
   Genes: BCPNCO_03800

3. D-Glyceraldehyde-3-phosphate:NADP+ oxidoreductase(phosphorylating), EC 1.2.1.13
   H+ + NADPH + 1,3-Bisphospho-D-glycerate → Phosphate + NADP + Glyceraldehyde3-phosphate  (cytosol)
   Genes: BCPNCO_03795

4. D-glyceraldehyde-3-phosphate aldose-ketose-isomerase, EC 5.3.1.1
   Glyceraldehyde3-phosphate ⇌ Glycerone-phosphate  (cytosol)
   Genes: BCPNCO_03805

5. D-fructose-1,6-bisphosphate D-glyceraldehyde-3-phosphate-lyase (glycerone-phosphate-forming), EC 4.1.2.13, 4.1.2.7
   D-fructose-1,6-bisphosphate ⇌ Glycerone-phosphate + Glyceraldehyde3-phosphate  (cytosol)
   Genes: BCPNCO_04390 or BCPNCO_15090 or BCPNCO_19440

6. Sedoheptulose 1,7-bisphosphate D-glyceraldehyde-3-phosphate-lyase, EC 4.1.2.13, 4.1.2.7
   Sedoheptulose 1,7-bisphosphate ⇌ Glycerone-phosphate + D-Erythrose4-phosphate  (cytosol)
   Genes: BCPNCO_04390 or BCPNCO_15090 or BCPNCO_19440

7. D-Fructose 1-phosphate D-glyceraldehyde-3-phosphate-lyase, EC 4.1.2.13, 4.1.2.7
   D-fructose-1-phosphate ⇌ Glycerone-phosphate + D-Glyceraldehyde  (cytosol)
   Genes: BCPNCO_04390 or BCPNCO_15090 or BCPNCO_19440

8. beta-D-fructose-1,6-bisphosphate D-glyceraldehyde-3-phosphate-lyase (glycerone-phosphate-forming), EC 4.1.2.13, 4.1.2.7
   1,6-di-O-phosphonato-beta-D-fructofuranose ⇌ Glycerone-phosphate + Glyceraldehyde3-phosphate  (cytosol)
   Genes: BCPNCO_04390 or BCPNCO_15090 or BCPNCO_19440

9. D-Fructose 6-phosphate:D-glyceraldehyde-3-phosphate glycolaldehyde transferase, EC 2.2.1.1
   D-fructose-6-phosphate + Glyceraldehyde3-phosphate ⇌ D-Xylulose5-phosphate + D-Erythrose4-phosphate  (cytosol)
   Genes: BCPNCO_04985 or BCPNCO_07055

10. D-Ribulose-5-phosphate 3-epimerase, EC 5.1.3.1
   D-Ribulose5-phosphate ⇌ D-Xylulose5-phosphate  (cytosol)
   Genes: BCPNCO_08930

11. Sedoheptulose-7-phosphate:D-glyceraldehyde-3-phosphate glycolaldehyde transferase, EC 2.2.1.1
   Glyceraldehyde3-phosphate + Sedoheptulose7-phosphate ⇌ ribose-5-phosphate + D-Xylulose5-phosphate  (cytosol)
   Genes: BCPNCO_04985 or BCPNCO_07055

12. D-ribose-5-phosphate aldose-ketose-isomerase, EC 5.3.1.6
   ribose-5-phosphate ⇌ D-Ribulose5-phosphate  (cytosol)
   Genes: BCPNCO_14740

13. D-ribose-5-phosphate aldose-ketose-isomerase, EC 5.3.1.6
   alpha-D-Ribose 5-phosphate ⇌ D-Ribulose5-phosphate  (cytosol)
   Genes: BCPNCO_14740

14. sedoheptulose-7-phosphate:D-glyceraldehyde-3-phosphate glycolaldehydetransferase, EC 2.2.1.1
   ribose-5-phosphate + Aminofructose 6-phosphate ⇌ Sedoheptulose7-phosphate + Iminoerythrose 4-phosphate  (cytosol)
   Genes: BCPNCO_04985 or BCPNCO_07055

15. D-Sedoheptulose-7-phosphate:thiamin diphosphate glycolaldehydetransferase, EC 2.2.1.1
   TPP + Sedoheptulose7-phosphate ⇌ ribose-5-phosphate + 2-(1,2-Dihydroxyethyl)-TPP  (cytosol)
   Genes: BCPNCO_04985 or BCPNCO_07055

16. D-xylulose-5-phosphate:thiamin diphosphate glycolaldehydetransferase, EC 2.2.1.1
   TPP + D-Xylulose5-phosphate ⇌ Glyceraldehyde3-phosphate + 2-(1,2-Dihydroxyethyl)-TPP  (cytosol)
   Genes: BCPNCO_04985 or BCPNCO_07055

17. Sedoheptulose-7-phosphate:D-glyceraldehyde-3-phosphate glycolaldehyde transferase, EC 2.2.1.1
   Glyceraldehyde3-phosphate + Sedoheptulose7-phosphate ⇌ D-Xylulose5-phosphate + alpha-D-Ribose 5-phosphate  (cytosol)
   Genes: BCPNCO_04985 or BCPNCO_07055

18. beta-D-Fructose 6-phosphate:D-glyceraldehyde-3-phosphate glycolaldehyde transferase, EC 2.2.1.1
   Glyceraldehyde3-phosphate + 6-O-phosphonato-beta-D-fructofuranose ⇌ D-Xylulose5-phosphate + D-Erythrose4-phosphate  (cytosol)
   Genes: BCPNCO_04985 or BCPNCO_07055

19. sedoheptulose-7-phosphate:D-glyceraldehyde-3-phosphate glycolaldehydetransferase, EC 2.2.1.1
   Aminofructose 6-phosphate + alpha-D-Ribose 5-phosphate ⇌ Sedoheptulose7-phosphate + Iminoerythrose 4-phosphate  (cytosol)
   Genes: BCPNCO_04985 or BCPNCO_07055

20. D-Sedoheptulose-7-phosphate:thiamin diphosphate glycolaldehydetransferase, EC 2.2.1.1
   TPP + Sedoheptulose7-phosphate ⇌ 2-(1,2-Dihydroxyethyl)-TPP + alpha-D-Ribose 5-phosphate  (cytosol)
   Genes: BCPNCO_04985 or BCPNCO_07055

21. D-Fructose-1,6-bisphosphate 1-phosphohydrolase, EC 3.1.3.11
   H2O + D-fructose-1,6-bisphosphate → Phosphate + D-fructose-6-phosphate  (cytosol)
   Genes: BCPNCO_05745

22. Sedoheptulose 1,7-bisphosphate 1-phosphohydrolase, EC 3.1.3.37
   H2O + Sedoheptulose 1,7-bisphosphate → Phosphate + Sedoheptulose7-phosphate  (cytosol)
   Genes: BCPNCO_05745

23. D-Ribulose 1,5-bisphosphate oxygenase, EC 4.1.1.39
   O2 + D-Ribulose 1,5-bisphosphate → 2 H+ + 3-Phosphoglycerate + 2-Phosphoglycolate  (cytosol)

24. beta-D-Fructose 1,6-bisphosphate 1-phosphohydrolase, EC 3.1.3.11
   H2O + 1,6-di-O-phosphonato-beta-D-fructofuranose → Phosphate + 6-O-phosphonato-beta-D-fructofuranose  (cytosol)
   Genes: BCPNCO_05745

25. Fructose-bisphosphatase, EC 3.1.3.11
   H2O + 1,6-di-O-phosphonato-beta-D-fructofuranose → Phosphate + D-fructose-6-phosphate  (cytosol)
   Genes: BCPNCO_05745

26. Ribulose Phosphate 3 Epimerase, EC 5.1.3.1
   L-ribulose-5-phosphate ⇌ L-Xylulose 5-phosphate  (cytosol)
   Genes: BCPNCO_08930